A KEGG organism pathway
Organism: Providencia stuartii BE2467 (Prokaryotes > Bacteria > Enterobacteria > Providencia)
Projected from a reference pathway through KEGG orthologs, so not all of it need apply to this organism.
Only part of this genome's gene assignments is listed here.

Reactions
2,4-Diamino-6-nitrotoluene <=> 2,4-Diamino-6-hydroxylaminotoluene (R08034, EC 1.12.99.6). Catalysed by hydrogenase large subunit: BGK56_21295.

The pathway described above: Nitrotoluene degradation - Providencia stuartii BE2467
KEGG pathway psta00633
Class: Metabolism > Xenobiotics biodegradation and metabolism
